Fatty acid synthesis in Lachnospiraceae bacterium 6 1 63FAA
Subsystem of AGORA2 Lachnospiraceae bacterium 6 1 63FAA, a genome-scale metabolic model of Lachnospiraceae bacterium 6 1 63FAA, version 2.01. It holds 92 reactions and 4 genes.
Reactions are grouped by the subsystem they have in other AGORA2 strains.

1. 10-methyl-undecanoyl-ACPmalonyl-[acyl-carrier-protein] C-acyltransferase (decarboxylating) (3OAS10M11), EC 2.3.1.41
   10-methyl-undecanoyl-ACP + H+ + Malonyl-[acyl-carrier protein] -> 12-methyl-3-oxo-tridecanoyl-ACP + acyl carrier protein + CO2  (cytoplasm)
   Genes: HMPREF0992_RS01915 and HMPREF0992_RS04985
   MetaNetX MNXR47572

2. 12-methyl-3-oxo-tridecanoyl-ACPNADP+ oxidoreductase (3OAR12M13), EC 1.1.1.100
   12-methyl-3-oxo-tridecanoyl-ACP + H+ + NADPH <-> 12-methyl-3-hydroxy-tridecanoyl-ACP + NADP+  (cytoplasm)
   Genes: HMPREF0992_RS01920 or HMPREF0992_RS04220
   MetaNetX MNXR27700

3. 12-methyl-tridecanoyl-ACPmalonyl-[acyl-carrier-protein] C-acyltransferase (decarboxylating) (3OAS12M13), EC 2.3.1.41
   12-methyl-tridecanoyl-ACP + H+ + Malonyl-[acyl-carrier protein] -> 14-methyl-3-oxo-pentadecanoyl-ACP + acyl carrier protein + CO2  (cytoplasm)
   Genes: HMPREF0992_RS04985 and HMPREF0992_RS01915
   MetaNetX MNXR47573

4. 14-methyl-3-oxo-pentadecanoyl-ACPNADP+ oxidoreductase (3OAR14M15), EC 1.1.1.100
   14-methyl-3-oxo-pentadecanoyl-ACP + H+ + NADPH <-> 14-methyl-3-hydroxy-pentadecanoyl-ACP + NADP+  (cytoplasm)
   Genes: HMPREF0992_RS04220 or HMPREF0992_RS01920
   MetaNetX MNXR27704

5. 2-methylpropionyl-ACPmalonyl-[acyl-carrier-protein] C-acyltransferase (decarboxylating) (3OAS2M3), EC 2.3.1.41
   2-methylpropionyl-ACP,isobutyryl-ACP + H+ + Malonyl-[acyl-carrier protein] -> 4-methyl-3-oxo-pentanoyl-ACP + acyl carrier protein + CO2  (cytoplasm)
   Genes: HMPREF0992_RS01915 and HMPREF0992_RS04985
   MetaNetX MNXR47568

6. 4-methyl-3-oxo-pentanoyl-ACPNADP+ oxidoreductase (3OAR4M5), EC 1.1.1.100
   4-methyl-3-oxo-pentanoyl-ACP + H+ + NADPH <-> 4-methyl-3-hydroxy-pentanoyl-ACP + NADP+  (cytoplasm)
   Genes: HMPREF0992_RS04220 or HMPREF0992_RS01920
   MetaNetX MNXR27684

7. 3-methylbutanoyl-ACPmalonyl-[acyl-carrier-protein] C-acyltransferase (decarboxylating) (3OAS3M4), EC 2.3.1.41
   3-methylbutanoyl-ACP,isovaleryl-ACP + H+ + Malonyl-[acyl-carrier protein] -> 5-methyl-3-oxo-hexanoyl-ACP + acyl carrier protein + CO2  (cytoplasm)
   Genes: HMPREF0992_RS01915 and HMPREF0992_RS04985
   MetaNetX MNXR47561

8. 5-methyl-3-oxo-hexanoyl-ACPNADP+ oxidoreductase (3OAR5M6), EC 1.1.1.100
   5-methyl-3-oxo-hexanoyl-ACP + H+ + NADPH <-> 5-methyl-3-hydroxy-hexanoyl-ACP + NADP+  (cytoplasm)
   Genes: HMPREF0992_RS04220 or HMPREF0992_RS01920
   MetaNetX MNXR27659

9. 5-methyl-3-hydroxy-hexanoyl-ACP hydro-lyase (3HAD5M6), EC 4.2.1.59
   5-methyl-3-hydroxy-hexanoyl-ACP -> 5-methyl-trans-hex-2-enoyl-ACP + H2O  (cytoplasm)
   MetaNetX MNXR27660

10. 5mthex2eACP[c][e]:nad[c]P+ oxidoreductase (A-specific) (EAR5M6), EC 1.3.1.10
   5-methyl-trans-hex-2-enoyl-ACP + H+ + NADPH -> 5-methyl-hexanoyl-ACP + NADP+  (cytoplasm)
   MetaNetX MNXR27661

11. 5-methyl-hexanoyl-ACPmalonyl-[acyl-carrier-protein] C-acyltransferase (decarboxylating) (3OAS5M6), EC 2.3.1.41
   5-methyl-hexanoyl-ACP + H+ + Malonyl-[acyl-carrier protein] -> 7-methyl-3-oxo-octanoyl-ACP + acyl carrier protein + CO2  (cytoplasm)
   Genes: HMPREF0992_RS04985 and HMPREF0992_RS01915
   MetaNetX MNXR47562

12. 7-methyl-3-oxo-octanoyl-ACPNADP+ oxidoreductase (3OAR7M8), EC 1.1.1.100
   7-methyl-3-oxo-octanoyl-ACP + H+ + NADPH <-> 7-methyl-3-hydroxy-octanoyl-ACP + NADP+  (cytoplasm)
   Genes: HMPREF0992_RS04220 or HMPREF0992_RS01920
   MetaNetX MNXR27663

13. 7-methyl-3-hydroxy-octanoyl-ACP hydro-lyase (3HAD7M8), EC 4.2.1.59
   7-methyl-3-hydroxy-octanoyl-ACP -> 7-methyl-trans-oct-2-enoyl-ACP + H2O  (cytoplasm)
   MetaNetX MNXR27664

14. 7-methyl-trans-oct-2-enoyl-ACPNAD+ oxidoreductase (A-specific) (EAR7M8x), EC 1.3.1.9
   7-methyl-trans-oct-2-enoyl-ACP + H+ + NADH -> 7-methyl-octanoyl-ACP + NAD+  (cytoplasm)
   MetaNetX MNXR27714

15. 7-methyl-octanoyl-ACPmalonyl-[acyl-carrier-protein] C-acyltransferase (decarboxylating) (3OAS7M8), EC 2.3.1.41
   7-methyl-octanoyl-ACP + H+ + Malonyl-[acyl-carrier protein] -> 9-methyl-3-oxo-decanoyl-ACP + acyl carrier protein + CO2  (cytoplasm)
   Genes: HMPREF0992_RS04985 and HMPREF0992_RS01915
   MetaNetX MNXR47563

16. 9-methyl-3-oxo-decanoyl-ACPNADP+ oxidoreductase (3OAR9M10), EC 1.1.1.100
   9-methyl-3-oxo-decanoyl-ACP + H+ + NADPH <-> 9-methyl-3-hydroxy-decanoyl-ACP + NADP+  (cytoplasm)
   Genes: HMPREF0992_RS04220 or HMPREF0992_RS01920
   MetaNetX MNXR27667

17. 9-methyl-3-hydroxy-decanoyl-ACP hydro-lyase (3HAD9M10), EC 4.2.1.59
   9-methyl-3-hydroxy-decanoyl-ACP -> 9-methyl-trans-dec-2-enoyl-ACP + H2O  (cytoplasm)
   MetaNetX MNXR27668

18. 9-methyl-trans-dec-2-enoyl-ACPNAD+ oxidoreductase (A-specific) (EAR9M10x), EC 1.3.1.9
   9-methyl-trans-dec-2-enoyl-ACP + H+ + NADH -> 9-methyl-decanoyl-ACP + NAD+  (cytoplasm)
   MetaNetX MNXR27715

19. 9-methyl-decanoyl-ACPmalonyl-[acyl-carrier-protein] C-acyltransferase (decarboxylating) (3OAS9M10), EC 2.3.1.41
   9-methyl-decanoyl-ACP + H+ + Malonyl-[acyl-carrier protein] -> 11-methyl-3-oxo-dodecanoyl-ACP + acyl carrier protein + CO2  (cytoplasm)
   Genes: HMPREF0992_RS04985 and HMPREF0992_RS01915
   MetaNetX MNXR47564

20. 11-methyl-3-oxo-dodecanoyl-ACPNADP+ oxidoreductase (3OAR11M12), EC 1.1.1.100
   11-methyl-3-oxo-dodecanoyl-ACP + H+ + NADPH <-> 11-methyl-3-hydroxy-dodecanoyl-ACP + NADP+  (cytoplasm)
   Genes: HMPREF0992_RS04220 or HMPREF0992_RS01920
   MetaNetX MNXR27671

21. 11-methyl-3-hydroxy-dodecanoyl-ACP hydro-lyase (3HAD11M12), EC 4.2.1.59
   11-methyl-3-hydroxy-dodecanoyl-ACP -> 11-methyl-trans-dodec-2-enoyl-ACP + H2O  (cytoplasm)
   MetaNetX MNXR27672

22. 11mtddec2eACP[c][e]:nad[c]P+ oxidoreductase (A-specific) (EAR11M12), EC 1.3.1.10
   11-methyl-trans-dodec-2-enoyl-ACP + H+ + NADPH -> 11-methyl-dodecanoyl-ACP + NADP+  (cytoplasm)
   MetaNetX MNXR27673

23. 11-methyl-dodecanoyl-ACPmalonyl-[acyl-carrier-protein] C-acyltransferase (decarboxylating) (3OAS11M12), EC 2.3.1.41
   11-methyl-dodecanoyl-ACP + H+ + Malonyl-[acyl-carrier protein] -> 13-methyl-3-oxo-tetra-decanoyl-ACP + acyl carrier protein + CO2  (cytoplasm)
   Genes: HMPREF0992_RS01915 and HMPREF0992_RS04985
   MetaNetX MNXR47565

24. 13-methyl-3-oxo-tetra-decanoyl-ACPNADP+ oxidoreductase (3OAR13M14), EC 1.1.1.100
   13-methyl-3-oxo-tetra-decanoyl-ACP + H+ + NADPH <-> 13-methyl-3-hydroxy-tetra-decanoyl-ACP + NADP+  (cytoplasm)
   Genes: HMPREF0992_RS01920 or HMPREF0992_RS04220
   MetaNetX MNXR27675

25. 13-methyl-3-hydroxy-tetra-decanoyl-ACP hydro-lyase (3HAD13M14), EC 4.2.1.59
   13-methyl-3-hydroxy-tetra-decanoyl-ACP -> 13-methyl-trans-tetra-dec-2-enoyl-ACP + H2O  (cytoplasm)
   MetaNetX MNXR27676

26. 13-methyl-trans-tetra-dec-2-enoyl-ACPNAD+ oxidoreductase (A-specific) (EAR13M14x), EC 1.3.1.9
   13-methyl-trans-tetra-dec-2-enoyl-ACP + H+ + NADH -> 13-methyl-tetra-decanoyl-ACP + NAD+  (cytoplasm)
   MetaNetX MNXR27717

27. 13-methyl-tetra-decanoyl-ACPmalonyl-[acyl-carrier-protein] C-acyltransferase (decarboxylating) (3OAS13M14), EC 2.3.1.41
   13-methyl-tetra-decanoyl-ACP + H+ + Malonyl-[acyl-carrier protein] -> 15-methyl-3-oxo-hexa-decanoyl-ACP + acyl carrier protein + CO2  (cytoplasm)
   Genes: HMPREF0992_RS01915 and HMPREF0992_RS04985
   MetaNetX MNXR47566

28. 15-methyl-3-oxo-hexa-decanoyl-ACPNADP+ oxidoreductase (3OAR15M16), EC 1.1.1.100
   15-methyl-3-oxo-hexa-decanoyl-ACP + H+ + NADPH <-> 15-methyl-3-hydroxy-hexa-decanoyl-ACP + NADP+  (cytoplasm)
   Genes: HMPREF0992_RS01920 or HMPREF0992_RS04220
   MetaNetX MNXR27679

29. 15-methyl-3-hydroxy-hexa-decanoyl-ACP hydro-lyase (3HAD15M16), EC 4.2.1.59
   15-methyl-3-hydroxy-hexa-decanoyl-ACP -> 15-methyl-trans-hexa-dec-2-enoyl-ACP + H2O  (cytoplasm)
   MetaNetX MNXR27680

30. 15mtpalm2eACP[c][e]:nad[c]P+ oxidoreductase (A-specific) (EAR15M16), EC 1.3.1.10
   15-methyl-trans-hexa-dec-2-enoyl-ACP + H+ + NADPH -> 15-methyl-hexa-decanoyl-ACP + NADP+  (cytoplasm)
   MetaNetX MNXR27681

31. 4-methyl-3-oxo-hexanoyl-ACPmalonyl-[acyl-carrier-protein] C-acyltransferase (decarboxylating) (3OAS4M3O6), EC 2.3.1.41
   2-methylbutanoyl-ACP,2-methylbutyryl-ACP + H+ + Malonyl-[acyl-carrier protein] -> 4-methyl-3-oxo-hexanoyl-ACP + acyl carrier protein + CO2  (cytoplasm)
   Genes: HMPREF0992_RS04985 and HMPREF0992_RS01915
   MetaNetX MNXR47554

32. 4-methyl-3-oxo-hexanoyl-ACPNADP+ oxidoreductase (3OAR4M6), EC 1.1.1.100
   4-methyl-3-oxo-hexanoyl-ACP + H+ + NADPH <-> 4-methyl-3-hydroxy-hexanoyl-ACP + NADP+  (cytoplasm)
   Genes: HMPREF0992_RS04220 or HMPREF0992_RS01920
   MetaNetX MNXR27634

33. 4-methyl-3-hydroxy-hexanoyl-ACP hydro-lyase (3HAD4M6), EC 4.2.1.59
   4-methyl-3-hydroxy-hexanoyl-ACP -> 4-methyl-trans-hex-2-enoyl-ACP + H2O  (cytoplasm)
   MetaNetX MNXR27635

34. 4mthex2eACP[c][e]:nad[c]P+ oxidoreductase (A-specific) (EAR4M6), EC 1.3.1.10
   4-methyl-trans-hex-2-enoyl-ACP + H+ + NADPH -> 4-methyl-hexanoyl-ACP + NADP+  (cytoplasm)
   MetaNetX MNXR27636

35. 4-methyl-hexanoyl-ACPmalonyl-[acyl-carrier-protein] C-acyltransferase (decarboxylating) (3OAS4M6), EC 2.3.1.41
   4-methyl-hexanoyl-ACP + H+ + Malonyl-[acyl-carrier protein] -> 6-methyl-3-oxo-octanoyl-ACP + acyl carrier protein + CO2  (cytoplasm)
   Genes: HMPREF0992_RS01915 and HMPREF0992_RS04985
   MetaNetX MNXR47555

36. 6-methyl-3-oxo-octanoyl-ACPNADP+ oxidoreductase (3OAR6M8), EC 1.1.1.100
   6-methyl-3-oxo-octanoyl-ACP + H+ + NADPH <-> 6-methyl-3-hydroxy-octanoyl-ACP + NADP+  (cytoplasm)
   Genes: HMPREF0992_RS04220 or HMPREF0992_RS01920
   MetaNetX MNXR27638

37. 6-methyl-3-hydroxy-octanoyl-ACP hydro-lyase (3HAD6M8), EC 4.2.1.59
   6-methyl-3-hydroxy-octanoyl-ACP -> 6-methyl-trans-oct-2-enoyl-ACP + H2O  (cytoplasm)
   MetaNetX MNXR27639

38. 6-methyl-trans-oct-2-enoyl-ACPNAD+ oxidoreductase (A-specific) (EAR6M8x), EC 1.3.1.9
   6-methyl-trans-oct-2-enoyl-ACP + H+ + NADH -> 6-methyl-octanoyl-ACP + NAD+  (cytoplasm)
   MetaNetX MNXR27708

39. 6-methyl-octanoyl-ACPmalonyl-[acyl-carrier-protein] C-acyltransferase (decarboxylating) (3OAS6M8), EC 2.3.1.41
   6-methyl-octanoyl-ACP + H+ + Malonyl-[acyl-carrier protein] -> 8-methyl-3-oxo-decanoyl-ACP + acyl carrier protein + CO2  (cytoplasm)
   Genes: HMPREF0992_RS01915 and HMPREF0992_RS04985
   MetaNetX MNXR47556

40. 8-methyl-3-oxo-decanoyl-ACPNADP+ oxidoreductase (3OAR8M10), EC 1.1.1.100
   8-methyl-3-oxo-decanoyl-ACP + H+ + NADPH <-> 8-methyl-3-hydroxy-decanoyl-ACP + NADP+  (cytoplasm)
   Genes: HMPREF0992_RS01920 or HMPREF0992_RS04220
   MetaNetX MNXR27642

41. 8-methyl-3-hydroxy-decanoyl-ACP hydro-lyase (3HAD8M10), EC 4.2.1.59
   8-methyl-3-hydroxy-decanoyl-ACP -> 8-methyl-trans-dec-2-enoyl-ACP + H2O  (cytoplasm)
   MetaNetX MNXR27643

42. 8-methyl-trans-dec-2-enoyl-ACPNAD+ oxidoreductase (A-specific) (EAR8M10x), EC 1.3.1.9
   8-methyl-trans-dec-2-enoyl-ACP + H+ + NADH -> 8-methyl-decanoyl-ACP + NAD+  (cytoplasm)
   MetaNetX MNXR27709

43. 8-methyl-decanoyl-ACPmalonyl-[acyl-carrier-protein] C-acyltransferase (decarboxylating) (3OAS8M10), EC 2.3.1.41
   8-methyl-decanoyl-ACP + H+ + Malonyl-[acyl-carrier protein] -> 10-methyl-3-oxo-dodecanoyl-ACP + acyl carrier protein + CO2  (cytoplasm)
   Genes: HMPREF0992_RS04985 and HMPREF0992_RS01915
   MetaNetX MNXR47557

44. 10-methyl-3-oxo-dodecanoyl-ACPNADP+ oxidoreductase (3OAR10M12), EC 1.1.1.100
   10-methyl-3-oxo-dodecanoyl-ACP + H+ + NADPH <-> 10-methyl-3-hydroxy-dodecanoyl-ACP + NADP+  (cytoplasm)
   Genes: HMPREF0992_RS01920 or HMPREF0992_RS04220
   MetaNetX MNXR27646

45. 10-methyl-3-hydroxy-dodecanoyl-ACP hydro-lyase (3HAD10M12), EC 4.2.1.59
   10-methyl-3-hydroxy-dodecanoyl-ACP -> 10-methyl-trans-dodec-2-enoyl-ACP + H2O  (cytoplasm)
   MetaNetX MNXR27647

46. 10mtddec2eACP[c][e]:nad[c]P+ oxidoreductase (A-specific) (EAR10M12), EC 1.3.1.10
   10-methyl-trans-dodec-2-enoyl-ACP + H+ + NADPH -> 10-methyl-dodecanoyl-ACP + NADP+  (cytoplasm)
   MetaNetX MNXR27648

47. 10-methyl-dodecanoyl-ACPmalonyl-[acyl-carrier-protein] C-acyltransferase (decarboxylating) (3OAS10M12), EC 2.3.1.41
   10-methyl-dodecanoyl-ACP + H+ + Malonyl-[acyl-carrier protein] -> 12-methyl-3-oxo-tetra-decanoyl-ACP + acyl carrier protein + CO2  (cytoplasm)
   Genes: HMPREF0992_RS04985 and HMPREF0992_RS01915
   MetaNetX MNXR47558

48. 12-methyl-3-oxo-tetra-decanoyl-ACPNADP+ oxidoreductase (3OAR12M14), EC 1.1.1.100
   12-methyl-3-oxo-tetra-decanoyl-ACP + H+ + NADPH <-> 12-methyl-3-hydroxy-tetra-decanoyl-ACP + NADP+  (cytoplasm)
   Genes: HMPREF0992_RS04220 or HMPREF0992_RS01920
   MetaNetX MNXR27650

49. 12-methyl-3-hydroxy-tetra-decanoyl-ACP hydro-lyase (3HAD12M14), EC 4.2.1.59
   12-methyl-3-hydroxy-tetra-decanoyl-ACP -> 12-methyl-trans-tetra-dec-2-enoyl-ACP + H2O  (cytoplasm)
   MetaNetX MNXR27651

50. 12-methyl-trans-tetra-dec-2-enoyl-ACPNAD+ oxidoreductase (A-specific) (EAR12M14x), EC 1.3.1.9
   12-methyl-trans-tetra-dec-2-enoyl-ACP + H+ + NADH -> 12-methyl-tetra-decanoyl-ACP + NAD+  (cytoplasm)
   MetaNetX MNXR27711

51. 12-methyl-tetra-decanoyl-ACPmalonyl-[acyl-carrier-protein] C-acyltransferase (decarboxylating) (3OAS12M14), EC 2.3.1.41
   12-methyl-tetra-decanoyl-ACP + H+ + Malonyl-[acyl-carrier protein] -> 14-methyl-3-oxo-hexa-decanoyl-ACP + acyl carrier protein + CO2  (cytoplasm)
   Genes: HMPREF0992_RS04985 and HMPREF0992_RS01915
   MetaNetX MNXR47559

52. 14-methyl-3-oxo-hexa-decanoyl-ACPNADP+ oxidoreductase (3OAR14M16), EC 1.1.1.100
   14-methyl-3-oxo-hexa-decanoyl-ACP + H+ + NADPH <-> 14-methyl-3-hydroxy-hexa-decanoyl-ACP + NADP+  (cytoplasm)
   Genes: HMPREF0992_RS01920 or HMPREF0992_RS04220
   MetaNetX MNXR27654

53. 14-methyl-3-hydroxy-hexa-decanoyl-ACP hydro-lyase (3HAD14M16), EC 4.2.1.59
   14-methyl-3-hydroxy-hexa-decanoyl-ACP -> 14-methyl-trans-hexa-dec-2-enoyl-ACP + H2O  (cytoplasm)
   MetaNetX MNXR27655

54. 14-methyl-trans-hexa-dec-2-enoyl-ACPNAD+ oxidoreductase (A-specific) (EAR14M16x), EC 1.3.1.9
   14-methyl-trans-hexa-dec-2-enoyl-ACP + H+ + NADH -> 14-methyl-hexa-decanoyl-ACP + NAD+  (cytoplasm)
   MetaNetX MNXR27712

55. 4-methyl-pentanoyl-ACPmalonyl-[acyl-carrier-protein] C-acyltransferase (decarboxylating) (3OAS4M5), EC 2.3.1.41
   4-methyl-pentanoyl-ACP + H+ + Malonyl-[acyl-carrier protein] -> 6-methyl-3-oxo-heptanoyl-ACP + acyl carrier protein + CO2  (cytoplasm)
   Genes: HMPREF0992_RS04985 and HMPREF0992_RS01915
   MetaNetX MNXR47569

56. 6-methyl-3-oxo-heptanoyl-ACPNADP+ oxidoreductase (3OAR6M7), EC 1.1.1.100
   6-methyl-3-oxo-heptanoyl-ACP + H+ + NADPH <-> 6-methyl-3-hydroxy-heptanoyl-ACP + NADP+  (cytoplasm)
   Genes: HMPREF0992_RS04220 or HMPREF0992_RS01920
   MetaNetX MNXR27688

57. 6-methyl-heptanoyl-ACPmalonyl-[acyl-carrier-protein] C-acyltransferase (decarboxylating) (3OAS6M7), EC 2.3.1.41
   6-methyl-heptanoyl-ACP + H+ + Malonyl-[acyl-carrier protein] -> 8-methyl-3-oxo-nonanoyl-ACP + acyl carrier protein + CO2  (cytoplasm)
   Genes: HMPREF0992_RS01915 and HMPREF0992_RS04985
   MetaNetX MNXR47570

58. 8-methyl-3-oxo-nonanoyl-ACPNADP+ oxidoreductase (3OAR8M9), EC 1.1.1.100
   8-methyl-3-oxo-nonanoyl-ACP + H+ + NADPH <-> 8-methyl-3-hydroxy-nonanoyl-ACP + NADP+  (cytoplasm)
   Genes: HMPREF0992_RS04220 or HMPREF0992_RS01920
   MetaNetX MNXR27692

59. 8-methyl-nonanoyl-ACPmalonyl-[acyl-carrier-protein] C-acyltransferase (decarboxylating) (3OAS8M9), EC 2.3.1.41
   8-methyl-nonanoyl-ACP + H+ + Malonyl-[acyl-carrier protein] -> 10-methyl-3-oxo-undecanoyl-ACP + acyl carrier protein + CO2  (cytoplasm)
   Genes: HMPREF0992_RS01915 and HMPREF0992_RS04985
   MetaNetX MNXR47571

60. 10-methyl-3-oxo-undecanoyl-ACPNADP+ oxidoreductase (3OAR10M11), EC 1.1.1.100
   10-methyl-3-oxo-undecanoyl-ACP + H+ + NADPH <-> 10-methyl-3-hydroxy-undecanoyl-ACP + NADP+  (cytoplasm)
   Genes: HMPREF0992_RS04220 or HMPREF0992_RS01920
   MetaNetX MNXR27696

61. beta-ketoacyl-ACP synthase (KAS14), EC 2.3.1.41
   Acetyl-ACP + H+ + Malonyl-[acyl-carrier protein] -> acyl carrier protein + Acetoacetyl-ACP + CO2  (cytoplasm)
   Genes: HMPREF0992_RS01915 and HMPREF0992_RS04985
   MetaNetX MNXR83172

62. 3-oxoacyl-[acyl-carrier-protein] reductase (n-C4:0) (3OAR40), EC 1.1.1.100
   Acetoacetyl-ACP + H+ + NADPH <-> (3R)-3-Hydroxyacyl-[acyl-carrier protein] + NADP+  (cytoplasm)
   Genes: HMPREF0992_RS01920 or HMPREF0992_RS04220
   MetaNetX MNXR74285

63. 3-hydroxyacyl-[acyl-carrier-protein] dehydratase (n-C4:0) (3HAD40), EC 4.2.1.59
   (3R)-3-Hydroxyacyl-[acyl-carrier protein] -> But-2-enoyl-[acyl-carrier protein] + H2O  (cytoplasm)
   MetaNetX MNXR71008

64. enoyl-[acyl-carrier-protein] reductase (NADH) (n-C4:0) (EAR40x), EC 1.3.1.9
   But-2-enoyl-[acyl-carrier protein] + H+ + NADH -> Butyryl-ACP (n-C4:0ACP) + NAD+  (cytoplasm)

65. 3-oxoacyl-[acyl-carrier-protein] synthase (n-C6:0) (3OAS60), EC 2.3.1.41
   Butyryl-ACP (n-C4:0ACP) + H+ + Malonyl-[acyl-carrier protein] -> 3-Oxohexanoyl-[acyl-carrier protein] + acyl carrier protein + CO2  (cytoplasm)
   Genes: HMPREF0992_RS04985 and HMPREF0992_RS01915
   MetaNetX MNXR81385

66. 3-oxoacyl-[acyl-carrier-protein] reductase (n-C6:0) (3OAR60), EC 1.1.1.100
   3-Oxohexanoyl-[acyl-carrier protein] + H+ + NADPH <-> (R)-3-Hydroxyhexanoyl-[acyl-carrier protein] + NADP+  (cytoplasm)
   Genes: HMPREF0992_RS01920 or HMPREF0992_RS04220
   MetaNetX MNXR68190

67. 3-hydroxyacyl-[acyl-carrier-protein] dehydratase (n-C6:0) (3HAD60), EC 4.2.1.59
   (R)-3-Hydroxyhexanoyl-[acyl-carrier protein] -> H2O + trans-Hex-2-enoyl-[acyl-carrier protein]  (cytoplasm)
   MetaNetX MNXR68177

68. enoyl-[acyl-carrier-protein] reductase (NADH) (n-C6:0) (EAR60x), EC 1.3.1.9
   H+ + NADH + trans-Hex-2-enoyl-[acyl-carrier protein] -> Hexanoyl-ACP (n-C6:0ACP) + NAD+  (cytoplasm)
   MetaNetX MNXR68780

69. 3-oxoacyl-[acyl-carrier-protein] synthase (n-C8:0) (3OAS80), EC 2.3.1.41
   H+ + Hexanoyl-ACP (n-C6:0ACP) + Malonyl-[acyl-carrier protein] -> 3-Oxooctanoyl-[acyl-carrier protein] + acyl carrier protein + CO2  (cytoplasm)
   Genes: HMPREF0992_RS01915 and HMPREF0992_RS04985
   MetaNetX MNXR81386

70. 3-oxoacyl-[acyl-carrier-protein] reductase (n-C8:0) (3OAR80), EC 1.1.1.100
   3-Oxooctanoyl-[acyl-carrier protein] + H+ + NADPH <-> (R)-3-Hydroxyoctanoyl-[acyl-carrier protein] + NADP+  (cytoplasm)
   Genes: HMPREF0992_RS04220 or HMPREF0992_RS01920
   MetaNetX MNXR68191

71. 3-hydroxyacyl-[acyl-carrier-protein] dehydratase (n-C8:0) (3HAD80), EC 4.2.1.59
   (R)-3-Hydroxyoctanoyl-[acyl-carrier protein] -> H2O + trans-Oct-2-enoyl-[acyl-carrier protein]  (cytoplasm)
   MetaNetX MNXR68178

72. enoyl-[acyl-carrier-protein] reductase (NADH) (n-C8:0) (EAR80x), EC 1.3.1.9
   H+ + NADH + trans-Oct-2-enoyl-[acyl-carrier protein] -> NAD+ + Octanoyl-ACP (n-C8:0ACP)  (cytoplasm)
   MetaNetX MNXR68782

73. 3-oxoacyl-[acyl-carrier-protein] synthase (n-C10:0) (3OAS100), EC 2.3.1.41
   H+ + Malonyl-[acyl-carrier protein] + Octanoyl-ACP (n-C8:0ACP) -> 3-Oxodecanoyl-[acyl-carrier protein] + acyl carrier protein + CO2  (cytoplasm)
   Genes: HMPREF0992_RS01915 and HMPREF0992_RS04985
   MetaNetX MNXR81380

74. 3-oxoacyl-[acyl-carrier-protein] reductase (n-C10:0) (3OAR100), EC 1.1.1.100
   3-Oxodecanoyl-[acyl-carrier protein] + H+ + NADPH <-> (R)-3-Hydroxydecanoyl-[acyl-carrier protein] + NADP+  (cytoplasm)
   Genes: HMPREF0992_RS04220 or HMPREF0992_RS01920
   MetaNetX MNXR68183

75. 3-hydroxyacyl-[acyl-carrier-protein] dehydratase (n-C10:0) (3HAD100), EC 4.2.1.59
   (R)-3-Hydroxydecanoyl-[acyl-carrier protein] -> H2O + trans-Dec-2-enoyl-[acyl-carrier protein]  (cytoplasm)
   MetaNetX MNXR68167

76. enoyl-[acyl-carrier-protein] reductase (NADH) (n-C10:0) (EAR100x), EC 1.3.1.9
   H+ + NADH + trans-Dec-2-enoyl-[acyl-carrier protein] -> Decanoyl-ACP (n-C10:0ACP) + NAD+  (cytoplasm)
   MetaNetX MNXR68768

77. 3-oxoacyl-[acyl-carrier-protein] synthase (n-C12:0) (3OAS120), EC 2.3.1.41
   Decanoyl-ACP (n-C10:0ACP) + H+ + Malonyl-[acyl-carrier protein] -> 3-Oxododecanoyl-[acyl-carrier protein] + acyl carrier protein + CO2  (cytoplasm)
   Genes: HMPREF0992_RS04985 and HMPREF0992_RS01915
   MetaNetX MNXR81381

78. 3-oxoacyl-[acyl-carrier-protein] reductase (n-C12:0) (3OAR120), EC 1.1.1.100
   3-Oxododecanoyl-[acyl-carrier protein] + H+ + NADPH <-> (R)-3-Hydroxydodecanoyl-[acyl-carrier protein] + NADP+  (cytoplasm)
   Genes: HMPREF0992_RS04220 or HMPREF0992_RS01920
   MetaNetX MNXR68184

79. 3-hydroxyacyl-[acyl-carrier-protein] dehydratase (n-C12:0) (3HAD120), EC 4.2.1.59
   (R)-3-Hydroxydodecanoyl-[acyl-carrier protein] -> H2O + trans-Dodec-2-enoyl-[acyl-carrier protein]  (cytoplasm)
   MetaNetX MNXR68168

80. enoyl-[acyl-carrier-protein] reductase (NADH) (n-C12:0) (EAR120x), EC 1.3.1.9
   H+ + NADH + trans-Dodec-2-enoyl-[acyl-carrier protein] -> Dodecanoyl-ACP (n-C12:0ACP) + NAD+  (cytoplasm)
   MetaNetX MNXR68770

81. 3-oxoacyl-[acyl-carrier-protein] synthase (n-C14:0) (3OAS140), EC 2.3.1.41
   Dodecanoyl-ACP (n-C12:0ACP) + H+ + Malonyl-[acyl-carrier protein] -> 3-Oxotetradecanoyl-[acyl-carrier protein] + acyl carrier protein + CO2  (cytoplasm)
   Genes: HMPREF0992_RS01915 and HMPREF0992_RS04985
   MetaNetX MNXR81382

82. 3-oxoacyl-[acyl-carrier-protein] reductase (n-C14:0) (3OAR140), EC 1.1.1.100
   3-Oxotetradecanoyl-[acyl-carrier protein] + H+ + NADPH <-> (R)-3-Hydroxytetradecanoyl-[acyl-carrier protein] + NADP+  (cytoplasm)
   Genes: HMPREF0992_RS04220 or HMPREF0992_RS01920
   MetaNetX MNXR68185

83. 3-hydroxyacyl-[acyl-carrier-protein] dehydratase (n-C14:0) (3HAD140), EC 4.2.1.59
   (R)-3-Hydroxytetradecanoyl-[acyl-carrier protein] -> H2O + trans-Tetradec-2-enoyl-[acyl-carrier protein]  (cytoplasm)
   MetaNetX MNXR68170

84. enoyl-[acyl-carrier-protein] reductase (NADH) (n-C14:0) (EAR140x), EC 1.3.1.9
   H+ + NADH + trans-Tetradec-2-enoyl-[acyl-carrier protein] -> Myristoyl-ACP (n-C14:0ACP) + NAD+  (cytoplasm)
   MetaNetX MNXR68773

85. 3-oxoacyl-[acyl-carrier-protein] synthase (n-C16:0) (3OAS160), EC 2.3.1.41
   H+ + Malonyl-[acyl-carrier protein] + Myristoyl-ACP (n-C14:0ACP) -> 3-Oxohexadecanoyl-[acyl-carrier protein] + acyl carrier protein + CO2  (cytoplasm)
   Genes: HMPREF0992_RS01915 and HMPREF0992_RS04985
   MetaNetX MNXR81383

86. 3-oxoacyl-[acyl-carrier-protein] reductase (n-C16:0) (3OAR160), EC 1.1.1.100
   3-Oxohexadecanoyl-[acyl-carrier protein] + H+ + NADPH <-> R-3-hydroxypalmitoyl-[acyl-carrier protein] + NADP+  (cytoplasm)
   Genes: HMPREF0992_RS04220 or HMPREF0992_RS01920
   MetaNetX MNXR68186

87. 3-hydroxyacyl-[acyl-carrier-protein] dehydratase (n-C16:0) (3HAD160), EC 4.2.1.59
   R-3-hydroxypalmitoyl-[acyl-carrier protein] -> H2O + trans-Hexadec-2-enoyl-[acyl-carrier protein]  (cytoplasm)
   MetaNetX MNXR68172

88. enoyl-[acyl-carrier-protein] reductase (NADH) (n-C16:0) (EAR160x), EC 1.3.1.9
   H+ + NADH + trans-Hexadec-2-enoyl-[acyl-carrier protein] -> NAD+ + Palmitoyl-ACP (n-C16:0ACP)  (cytoplasm)
   MetaNetX MNXR74372

89. 3-oxoacyl-[acyl-carrier-protein] synthase (n-C18:0) (3OAS180), EC 2.3.1.41
   H+ + Malonyl-[acyl-carrier protein] + Palmitoyl-ACP (n-C16:0ACP) -> 3-Oxooctadecanoyl-[acyl-carrier protein] + acyl carrier protein + CO2  (cytoplasm)
   Genes: HMPREF0992_RS01915 and HMPREF0992_RS04985
   MetaNetX MNXR79893

90. 3-oxoacyl-[acyl-carrier-protein] reductase (n-C18:0) (3OAR180), EC 1.1.1.100
   3-Oxooctadecanoyl-[acyl-carrier protein] + H+ + NADPH <-> (R)-3-Hydroxyoctadecanoyl-[acyl-carrier protein] + NADP+  (cytoplasm)
   Genes: HMPREF0992_RS04220 or HMPREF0992_RS01920
   MetaNetX MNXR27735

91. 3-hydroxyacyl-[acyl-carrier-protein] dehydratase (n-C18:0) (3HAD180), EC 4.2.1.59
   (R)-3-Hydroxyoctadecanoyl-[acyl-carrier protein] -> H2O + trans-octadec-2-enoyl-[acyl-carrier protein]  (cytoplasm)
   MetaNetX MNXR27736

92. enoyl-[acyl-carrier-protein] reductase (NADH) (n-C18:0) (EAR180x), EC 1.3.1.9
   H+ + NADH + trans-octadec-2-enoyl-[acyl-carrier protein] -> NAD+ + Octadecanoyl-ACP (n-C18:0ACP)  (cytoplasm)
   MetaNetX MNXR27738